One subsystem of Path2Models BMID000000141462, a genome-scale metabolic model of Cellulophaga lytica (strain ATCC 23178 / DSM 7489 / JCM 8516 / NBRC 14961 / NCIMB 1423 / VKM B-1433 / Cy l20): 2 reactions and 3 genes.
The model assigns no subsystems; reactions are grouped by the KEGG pathway of their KEGG reaction, so a group may be only a fragment of its pathway. Arrows are two-way because the pipeline did not curate directions.

1. L-tyrosine:2-oxoglutarate aminotransferase, EC 2.6.1.1, 2.6.1.5, 2.6.1.57, 2.6.1.9
   2-oxoglutarate + L-tyrosine zwitterion <-> 3-(4-hydroxyphenyl)pyruvate + L-glutamate  (intracellular)
   Genes: CELLY_RS02935 or CELLY_RS03210 or hisC

2. L-Tyrosine:oxygen oxidoreductase (deaminating), EC 1.4.3.2
   H(+) + H2O + dioxygen + L-tyrosine zwitterion <-> H(+) + NH4(+) + 3-(4-hydroxyphenyl)pyruvate + hydrogen peroxide  (intracellular)
   Genes: CELLY_RS02935 or CELLY_RS03210 or hisC

Genes: CELLY_RS02935, CELLY_RS03210, hisC

Subsystem: Isoquinoline alkaloid biosynthesis